Transport reactions in Homo sapiens (part 2 of 21)
Subsystem of blankName (saracardoso/Metabolic_Models), a genome-scale metabolic model of Homo sapiens. It holds 4034 reactions and 586 genes.

- estrone 3-sulfate [extracellular] + HCO3- [cytosol] => estrone 3-sulfate [cytosol] + HCO3- [extracellular]. MAR06129, encoded by SLCO1A2 or SLCO4A1 or SLCO1B3 or SLCO1B1 or SLCO2B1 or SLCO1C1 or SLCO3A1. Closed in the default model.
- dehydroepiandrosterone sulfate [extracellular] + HCO3- [cytosol] + S-glutathionyl-ethacrynic acid [cytosol] <=> dehydroepiandrosterone sulfate [cytosol] + HCO3- [extracellular] + S-glutathionyl-ethacrynic acid [extracellular]. MAR06135, encoded by SLCO1B1. PMID 14579113, 11076396.
- dehydroepiandrosterone sulfate [cytosol] => dehydroepiandrosterone sulfate [endoplasmic reticulum]. MAR07951, no gene assigned. Closed in the default model.
- ATP [cytosol] + dehydroepiandrosterone sulfate [cytosol] + H2O [cytosol] => ADP [cytosol] + dehydroepiandrosterone sulfate [extracellular] + H+ [cytosol] + Pi [cytosol]. Dhea Transport by ABCa11, encoded by ABCC11. Closed in the default model.
- dehydroepiandrosterone sulfate [extracellular] + glutathionyl-leukotriene C4 [cytosol] + HCO3- [cytosol] => dehydroepiandrosterone sulfate [cytosol] + glutathionyl-leukotriene C4 [extracellular] + HCO3- [extracellular]. MAR06133, encoded by SLCO1B1. PMID 14579113, 11076396. Closed in the default model.
- HCO3- [cytosol] + LTD4 [extracellular] + S-glutathionyl-2-4-dinitrobenzene [cytosol] <=> HCO3- [extracellular] + LTD4 [cytosol] + S-glutathionyl-2-4-dinitrobenzene [extracellular]. MAR06140, encoded by SLCO1B1. PMID 14579113, 11076396.
- 20-hydroxy-arachidonate [cytosol] + HCO3- [extracellular] + S-glutathionyl-2-4-dinitrobenzene [extracellular] => 20-hydroxy-arachidonate [extracellular] + HCO3- [cytosol] + S-glutathionyl-2-4-dinitrobenzene [cytosol]. MAR06143, encoded by SLCO1B1. PMID 14579113, 11076396. Closed in the default model.
- HCO3- [cytosol] + taurocholate [extracellular] => HCO3- [extracellular] + taurocholate [cytosol]. MAR01878, encoded by SLCO1A2 or SLCO4A1 or SLCO1B3 or SLCO1B1. Closed in the default model.
- 20-hydroxy-arachidonate [cytosol] + HCO3- [extracellular] + S-glutathionyl-ethacrynic acid [extracellular] => 20-hydroxy-arachidonate [extracellular] + HCO3- [cytosol] + S-glutathionyl-ethacrynic acid [cytosol]. MAR06144, encoded by SLCO1B1. PMID 14579113, 11076396. Closed in the default model.
- HCO3- [cytosol] + noradrenaline [extracellular] + S-glutathionyl-2-4-dinitrobenzene [cytosol] => HCO3- [extracellular] + noradrenaline [cytosol] + S-glutathionyl-2-4-dinitrobenzene [extracellular]. MAR01899, encoded by SLC7A9 or SLCO1A2 or SLCO1B3. PMID 14579113. Closed in the default model.
- HCO3- [cytosol] + prostaglandin E1 [extracellular] + S-glutathionyl-2-4-dinitrobenzene [cytosol] <=> HCO3- [extracellular] + prostaglandin E1 [cytosol] + S-glutathionyl-2-4-dinitrobenzene [extracellular]. MAR06191, encoded by SLCO1B1. PMID 14579113, 11076396.
- HCO3- [cytosol] + prostaglandin E3 [extracellular] + S-glutathionyl-2-4-dinitrobenzene [cytosol] <=> HCO3- [extracellular] + prostaglandin E3 [cytosol] + S-glutathionyl-2-4-dinitrobenzene [extracellular]. MAR06194, encoded by SLCO1B1. PMID 14579113, 11076396.
- HCO3- [cytosol] + prostaglandin F1alpha [extracellular] + S-glutathionyl-2-4-dinitrobenzene [cytosol] <=> HCO3- [extracellular] + prostaglandin F1alpha [cytosol] + S-glutathionyl-2-4-dinitrobenzene [extracellular]. MAR06197, encoded by SLCO1B1. PMID 14579113, 11076396.
- HCO3- [cytosol] + prostaglandin F2alpha [extracellular] + S-glutathionyl-2-4-dinitrobenzene [cytosol] <=> HCO3- [extracellular] + prostaglandin F2alpha [cytosol] + S-glutathionyl-2-4-dinitrobenzene [extracellular]. MAR06200, encoded by SLCO1B1. PMID 14579113, 11076396.
- GSH [cytosol] + HCO3- [cytosol] + prostaglandin A1 [extracellular] <=> GSH [extracellular] + HCO3- [extracellular] + prostaglandin A1 [cytosol]. MAR06224, encoded by SLCO2A1. PMID 11076394, 11076396, 14579113.
- GSH [cytosol] + HCO3- [cytosol] + prostaglandin A2 [extracellular] <=> GSH [extracellular] + HCO3- [extracellular] + prostaglandin A2 [cytosol]. MAR06225, encoded by SLCO2A1. PMID 11076394, 11076396, 14579113.
- GSH [cytosol] + HCO3- [cytosol] + prostaglandin D2 [extracellular] <=> GSH [extracellular] + HCO3- [extracellular] + prostaglandin D2 [cytosol]. MAR06231, encoded by SLCO2A1. PMID 11076394, 11076396, 14579113.
- GSH [cytosol] + HCO3- [cytosol] + prostaglandin E1 [extracellular] <=> GSH [extracellular] + HCO3- [extracellular] + prostaglandin E1 [cytosol]. MAR06233, encoded by SLCO2A1. PMID 11076394, 11076396, 14579113.
- chloride [cytosol] + H+ [cytosol] + HCO3- [extracellular] + Na+ [extracellular] <=> chloride [extracellular] + H+ [extracellular] + HCO3- [cytosol] + Na+ [cytosol]. Bicarbonate Transport (HCl/ (Hcl/NaHCO3 Exchange), encoded by SLC4A8 or SLC4A10. PMID 14722772.
- 2 chloride [extracellular] + K+ [extracellular] + Na+ [extracellular] => 2 chloride [cytosol] + K+ [cytosol] + Na+ [cytosol]. MAR04956, encoded by SLC12A2 or SLC12A1. PMID 12739168, 8640224. Closed in the default model.
- chloride [cytosol] + K+ [cytosol] => chloride [extracellular] + K+ [extracellular]. MAR05990, encoded by SLC12A7 or SLC12A4 or SLC12A5 or SLC12A6. PMID 12739168, 8663127. Closed in the default model.
- chloride [extracellular] + 2 Na+ [extracellular] + taurine [extracellular] => chloride [cytosol] + 2 Na+ [cytosol] + taurine [cytosol]. MAR05454, encoded by SLC6A6. PMID 12719981.
- betaine [extracellular] + chloride [extracellular] + Na+ [extracellular] <=> betaine [cytosol] + chloride [cytosol] + Na+ [cytosol]. Betaine Transport by Bgt, encoded by SLC6A12.
- betaine [cytosol] => betaine [mitochondria]. MAR08890, no gene assigned. Closed in the default model.
- chloride [extracellular] + 2 Na+ [extracellular] + L-cysteate [extracellular] <=> chloride [cytosol] + L-cysteate [cytosol] + 2 Na+ [cytosol]. Transport of L-Cysteate, Taurine Transport System, no gene assigned. PMID 4716833.
- chloride [cytosol] + 3 Na+ [cytosol] + 2-methylbutyrylglycine [cytosol] => chloride [extracellular] + 3 Na+ [extracellular] + 2-methylbutyrylglycine [extracellular]. 2-Methylbutyrylglycine Transport, Extracellular, encoded by SLC6A5. PMID 16899062, 2345678, 15817498, 12719981. Closed in the default model.
- chloride [extracellular] + glycine [extracellular] + 2 Na+ [extracellular] => chloride [cytosol] + glycine [cytosol] + 2 Na+ [cytosol]. MAR05455, encoded by SLC6A9 or SLC6A14. PMID 12719981. Closed in the default model.
- chloride [cytosol] + 3 Na+ [cytosol] + 3-methylcrotonoylglycine [cytosol] => chloride [extracellular] + 3 Na+ [extracellular] + 3-methylcrotonoylglycine [extracellular]. 3-Methyl-Crotonyl-Glycine Transport, Extracellular, encoded by SLC6A5. PMID 20649585, 12719981. Closed in the default model.
- chloride [extracellular] + glycine [extracellular] + 3 Na+ [extracellular] => chloride [cytosol] + glycine [cytosol] + 3 Na+ [cytosol]. MAR05457, encoded by SLC6A5. Closed in the default model.
- chloride [cytosol] + 3 Na+ [cytosol] + isovalerylglycine [cytosol] <=> chloride [extracellular] + 3 Na+ [extracellular] + isovalerylglycine [extracellular]. Isovalerylglycine Transport, Extracellular, encoded by SLC6A5. PMID 20649585, 12719981.
- chloride [extracellular] => chloride [cytosol]. MAR06058, encoded by SLC26A7 or SLC26A9. PMID 12811560. Closed in the default model.
- chloride [cytosol] => chloride [mitochondria]. CLCFTRtm, no gene assigned. Closed in the default model.
- hydroxide [cytosol] + chloride [mitochondria] => chloride [cytosol] + hydroxide [mitochondria]. Chloride Hydroxide Mitochondrial Transport, no gene assigned. Closed in the default model.
- hydroxide [cytosol] + thiamin-P [mitochondria] <=> hydroxide [mitochondria] + thiamin-P [cytosol]. MAR08745, no gene assigned.
- 2 hydroxide [mitochondria] + thiamin-PP [cytosol] => 2 hydroxide [cytosol] + thiamin-PP [mitochondria]. MAR08747, no gene assigned.
- 2 chloride [extracellular] + hydroxide [cytosol] => 2 chloride [cytosol] + hydroxide [extracellular]. MAR06533, encoded by SLC26A6.
- 5-formyl-THF [cytosol] + hydroxide [extracellular] => 5-formyl-THF [extracellular] + hydroxide [cytosol]. MAR07682, encoded by SLC19A1. PMID 9602167. Closed in the default model.
- 5-formyl-THF [extracellular] + H2O [cytosol] <=> 5-formyl-THF [cytosol] + H2O [extracellular]. 5-Formyltetrahydrofolate Transport via Anion Exchange, encoded by SLC19A1. PMID 11375437, 14770311.
- hydroxide [extracellular] + THF [cytosol] <=> hydroxide [cytosol] + THF [extracellular]. MAR07685, encoded by SLC19A1. PMID 9602167.
- hydroxide [cytosol] + thiamin-P [extracellular] <=> hydroxide [extracellular] + thiamin-P [cytosol]. MAR07686, encoded by SLC19A1. PMID 9602167.
- 5-methyl-THF [cytosol] + hydroxide [extracellular] => 5-methyl-THF [extracellular] + hydroxide [cytosol]. MAR07683, encoded by SLC19A1. PMID 9602167. Closed in the default model.
- 5-methyl-THF [cytosol] <=> 5-methyl-THF [extracellular]. MAR03916, encoded by FOLR1 or FOLR3.
- 5-methyl-THF [extracellular] + H2O [cytosol] => 5-methyl-THF [cytosol] + H2O [extracellular]. 5-Methyltetrahydrofolate Transport via Anion Exchange, encoded by SLC19A1. PMID 11375437, 14770311. Closed in the default model.
- 20alpha-hydroxy-4-pregnen-3-one [extracellular] + hydroxide [cytosol] <=> 20alpha-hydroxy-4-pregnen-3-one [cytosol] + hydroxide [extracellular]. Hydroxyprogesterone Transport, Antiport, encoded by SLC19A1. PMID 17687501.
- 20alpha-hydroxy-4-pregnen-3-one [cytosol] => 20alpha-hydroxy-4-pregnen-3-one [extracellular]. MAR07977, no gene assigned. Closed in the default model.
- 20alpha-hydroxy-4-pregnen-3-one [extracellular] + ATP [cytosol] + H2O [cytosol] + Na+ [extracellular] => 20alpha-hydroxy-4-pregnen-3-one [cytosol] + ADP [cytosol] + H+ [cytosol] + Na+ [cytosol] + Pi [cytosol]. Hydroxyprogesterone Transport, Active, no gene assigned. PMID 14980004. Closed in the default model.
- folate [cytosol] + hydroxide [extracellular] => folate [extracellular] + hydroxide [cytosol]. MAR07684, encoded by SLC19A1. PMID 9602167. Closed in the default model.
- folate [extracellular] => folate [cytosol]. MAR05007, encoded by FOLR1 or FOLR3 or FOLR2. PMID 14739191, 14977409, 14998787, 16109384, 16171773, 16750224. Closed in the default model.
- folate [cytosol] => folate [mitochondria]. MAR05006, no gene assigned. PMID 14739191, 14977409, 14998787, 16109384, 16171773, 16750224.
- folate [extracellular] + H2O [cytosol] <=> folate [cytosol] + H2O [extracellular]. Folate Transport via Anion Antiport (EC 3.1.3.11), encoded by SLC19A1. PMID 11375437, 14770311.
- ATP [cytosol] + folate [cytosol] + H2O [cytosol] => ADP [cytosol] + folate [extracellular] + H+ [cytosol] + Pi [cytosol]. Folate Transport by ABCa11, encoded by ABCB4 or ABCC2 or ABCC1 or ABCC5 or ABCG2 or ABCC11 or ABCC4. Closed in the default model.
- folate [extracellular] + H+ [extracellular] => folate [cytosol] + H+ [cytosol]. Transport of Folate, encoded by SLC46A1. PMID 19762432. Closed in the default model.
- AKG [cytosol] + folate [extracellular] + Na+ [extracellular] => AKG [extracellular] + folate [cytosol] + Na+ [cytosol]. Folate Transport by Oat1, encoded by SLC22A6. Closed in the default model.
- AKG [extracellular] + Glutarate [cytosol] => AKG [cytosol] + Glutarate [extracellular]. Transport of Glutarate, Extracellular, Antiport, encoded by SLC22A8. Closed in the default model.
- AKG [cytosol] + 5-hydroxytryptophol [extracellular] <=> 5-hydroxytryptophol [cytosol] + AKG [extracellular]. Transport by Oat1/Oat3 into Extracellular Space, encoded by SLC22A8 or SLC22A6. PMID 14737013.
- folate [extracellular] + sulfate [cytosol] => folate [cytosol] + sulfate [extracellular]. Folate Transport by Oats, encoded by SLC22A7 or SLC22A8 or SLC22A11. Closed in the default model.
- 2 HCO3- [cytosol] + sulfate [extracellular] => 2 HCO3- [extracellular] + sulfate [cytosol]. MAR04946, encoded by SLC26A3 or SLC26A8 or SLC26A1 or SLC26A7 or SLC26A2 or SLC26A9 or SLC26A11. PMID 12759755. Closed in the default model.
- HCO3- [extracellular] + PEP [cytosol] <=> HCO3- [cytosol] + PEP [extracellular]. Transport of Phosphoenolpyruvate (EC 1.5.1.2), no gene assigned.
- HCO3- [cytosol] + noradrenaline [extracellular] + S-glutathionyl-ethacrynic acid [cytosol] => HCO3- [extracellular] + noradrenaline [cytosol] + S-glutathionyl-ethacrynic acid [extracellular]. MAR01900, encoded by SLC7A9 or SLCO1A2 or SLCO1B3. PMID 14579113. Closed in the default model.
- 3alpha,12alpha-dihydroxy-5beta-cholanate [cytosol] + HCO3- [extracellular] <=> HCO3- [cytosol] + 3alpha,12alpha-dihydroxy-5beta-cholanate [extracellular]. Transport of Deoxycholate, Antiport with Bicarbonate, no gene assigned. PMID 9334206.
- glutathionyl-leukotriene C4 [cytosol] + HCO3- [cytosol] + serotonin [extracellular] => glutathionyl-leukotriene C4 [extracellular] + HCO3- [extracellular] + serotonin [cytosol]. MAR01901, encoded by SLC7A9 or SLCO1A2 or SLCO1B3. PMID 14579113. Closed in the default model.
- HCO3- [extracellular] + taurodeoxycholate [cytosol] <=> HCO3- [cytosol] + taurodeoxycholate [extracellular]. Transport of Taurodeoxycholate, Antiport with Bicarbonate, no gene assigned. PMID 9334206.
- HCO3- [cytosol] + serotonin [extracellular] + S-glutathionyl-2-4-dinitrobenzene [cytosol] => HCO3- [extracellular] + serotonin [cytosol] + S-glutathionyl-2-4-dinitrobenzene [extracellular]. MAR01902, encoded by SLC7A9 or SLCO1A2 or SLCO1B3. PMID 14579113. Closed in the default model.
- HCO3- [extracellular] + 5beta-cholestane-3alpha,7alpha,12alpha,24s,25-pentol [cytosol] => HCO3- [cytosol] + 5beta-cholestane-3alpha,7alpha,12alpha,24s,25-pentol [extracellular]. Transport of 5Beta-Cholestane-3Alpha, 7Alpha, 12Alpha, 24S, 25-Pentol, Atiport with Bicarbonate, no gene assigned. PMID 9334206. Closed in the default model.
- HCO3- [cytosol] + serotonin [extracellular] + S-glutathionyl-ethacrynic acid [cytosol] => HCO3- [extracellular] + serotonin [cytosol] + S-glutathionyl-ethacrynic acid [extracellular]. MAR01903, encoded by SLC7A9 or SLCO1A2 or SLCO1B3. PMID 14579113. Closed in the default model.
- HCO3- [extracellular] + malonate [cytosol] => HCO3- [cytosol] + malonate [extracellular]. Malonate Transport, Antiport with Bicarbonate, no gene assigned. PMID 3627105. Closed in the default model.
- acetylcholine [extracellular] + glutathionyl-leukotriene C4 [cytosol] + HCO3- [cytosol] => acetylcholine [cytosol] + glutathionyl-leukotriene C4 [extracellular] + HCO3- [extracellular]. MAR01904, encoded by SLC7A9 or SLCO1A2 or SLCO1B3. PMID 14579113. Closed in the default model.
- acetylcholine [cytosol] => acetylcholine [extracellular]. MAR06245, encoded by SLC22A2 or SLC22A3 or SLC22A1. PMID 12883891. Closed in the default model.
- acetylcholine [extracellular] + HCO3- [cytosol] + S-glutathionyl-2-4-dinitrobenzene [cytosol] => acetylcholine [cytosol] + HCO3- [extracellular] + S-glutathionyl-2-4-dinitrobenzene [extracellular]. MAR01905, encoded by SLC7A9 or SLCO1A2 or SLCO1B3. PMID 14579113. Closed in the default model.
- 3 acetylcholine [cytosol] + 2 ATP [cytosol] + 2 H2O [cytosol] => 3 acetylcholine [extracellular] + 2 ADP [cytosol] + 2 H+ [cytosol] + 2 Pi [cytosol]. MAR07681, encoded by SLC18A3. Closed in the default model.
- acetylcholine [extracellular] + HCO3- [cytosol] + S-glutathionyl-ethacrynic acid [cytosol] => acetylcholine [cytosol] + HCO3- [extracellular] + S-glutathionyl-ethacrynic acid [extracellular]. MAR01906, encoded by SLC7A9 or SLCO1A2 or SLCO1B3. PMID 14579113. Closed in the default model.
- acetylcholine [cytosol] => acetylcholine [nucleus]. MAR08363, no gene assigned. Closed in the default model.
- acetylcholine [cytosol] + ATP [cytosol] + H2O [cytosol] => acetylcholine [extracellular] + ADP [cytosol] + H+ [cytosol] + Pi [cytosol]. Acetylcholine Secretion via Secretory Vesicle (ATP Driven), encoded by SLC18A3. PMID 12827358, 15383652. Closed in the default model.
- acetylcholine [extracellular] + GSH [cytosol] + HCO3- [cytosol] => acetylcholine [cytosol] + GSH [extracellular] + HCO3- [extracellular]. MAR06216, encoded by SLCO1A2 and SLCO1B3. PMID 14579113. Closed in the default model.
- HCO3- [cytosol] + Ursodeoxycholic acid 3-sulfate [extracellular] <=> HCO3- [extracellular] + Ursodeoxycholic acid 3-sulfate [cytosol]. Ursodeoxycholic acid 3-sulfate transport via bicarbonate countertransport, encoded by SLCO1B3 or SLCO1B1. PMID 19131563.
- ATP [cytosol] + H2O [cytosol] + Ursodeoxycholic acid 3-sulfate [cytosol] => ADP [cytosol] + H+ [cytosol] + Pi [cytosol] + Ursodeoxycholic acid 3-sulfate [extracellular]. Ursodeoxycholic acid 3-sulfate ABC bile acid transporter, encoded by ABCC2 or ABCC3 or ABCG2 or ABCC4. PMID 19131563, 25210150. Closed in the default model.
- dopamine [extracellular] + glutathionyl-leukotriene C4 [cytosol] + HCO3- [cytosol] => dopamine [cytosol] + glutathionyl-leukotriene C4 [extracellular] + HCO3- [extracellular]. MAR01907, encoded by SLC7A9 or SLCO1A2 or SLCO1B3. PMID 14579113. Closed in the default model.
- dopamine [cytosol] => dopamine [extracellular]. MAR06732, encoded by SLC22A2 or SLC22A3 or SLC29A4 or SLC22A1. PMID 12883891. Closed in the default model.
- dopamine [extracellular] + HCO3- [cytosol] + S-glutathionyl-2-4-dinitrobenzene [cytosol] => dopamine [cytosol] + HCO3- [extracellular] + S-glutathionyl-2-4-dinitrobenzene [extracellular]. MAR01908, encoded by SLC7A9 or SLCO1A2 or SLCO1B3. PMID 14579113. Closed in the default model.
- 2 ATP [cytosol] + 3 dopamine [cytosol] + 2 H2O [cytosol] => 2 ADP [cytosol] + 3 dopamine [extracellular] + 2 H+ [cytosol] + 2 Pi [cytosol]. MAR07636, encoded by SLC18A1 or SLC18A2.
- dopamine [extracellular] + HCO3- [cytosol] + S-glutathionyl-ethacrynic acid [cytosol] => dopamine [cytosol] + HCO3- [extracellular] + S-glutathionyl-ethacrynic acid [extracellular]. MAR01909, encoded by SLC7A9 or SLCO1A2 or SLCO1B3. PMID 14579113. Closed in the default model.
- ATP [cytosol] + dopamine [cytosol] + H2O [cytosol] => ADP [cytosol] + dopamine [extracellular] + H+ [cytosol] + Pi [cytosol]. Secretion of Dopamine via Secretory Vesicle (ATP Driven) (EC 2.1.1.6), encoded by SLC18A1 or SLC18A2. PMID 12827358, 15383652. Closed in the default model.
- dopamine [extracellular] + GSH [cytosol] + HCO3- [cytosol] => dopamine [cytosol] + GSH [extracellular] + HCO3- [extracellular]. MAR06217, encoded by SLCO1A2 and SLCO1B3. PMID 14579113. Closed in the default model.
- dopamine [extracellular] + 2 Na+ [extracellular] => dopamine [cytosol] + 2 Na+ [cytosol]. MAR06733, encoded by SLC6A2 or SLC6A3. Closed in the default model.
- dopamine [extracellular] + Na+ [extracellular] => dopamine [cytosol] + Na+ [cytosol]. MAR09614, encoded by SLC6A3. Closed in the default model.
- dopamine [extracellular] + H+ [extracellular] => dopamine [cytosol] + H+ [cytosol]. Dopa Transport by Ent4, encoded by SLC29A4. Closed in the default model.
- glutathionyl-leukotriene C4 [cytosol] + HCO3- [cytosol] + histamine [extracellular] => glutathionyl-leukotriene C4 [extracellular] + HCO3- [extracellular] + histamine [cytosol]. MAR04433, encoded by SLCO1A2 and SLCO1B3. PMID 14579113. Closed in the default model.
- histamine [cytosol] => histamine [extracellular]. MAR04999, encoded by SLC22A2 or SLC22A3 or SLC22A1. PMID 12883891. Closed in the default model.
- HCO3- [cytosol] + histamine [extracellular] + S-glutathionyl-2-4-dinitrobenzene [cytosol] => HCO3- [extracellular] + histamine [cytosol] + S-glutathionyl-2-4-dinitrobenzene [extracellular]. MAR04434, encoded by SLCO1A2 and SLCO1B3. PMID 14579113. Closed in the default model.
- 2 ATP [cytosol] + 2 H2O [cytosol] + 3 histamine [cytosol] => 2 ADP [cytosol] + 2 H+ [cytosol] + 3 histamine [extracellular] + 2 Pi [cytosol]. MAR07633, encoded by SLC18A1 or SLC18A2.
- HCO3- [cytosol] + histamine [extracellular] + S-glutathionyl-ethacrynic acid [cytosol] => HCO3- [extracellular] + histamine [cytosol] + S-glutathionyl-ethacrynic acid [extracellular]. MAR04435, encoded by SLCO1A2 and SLCO1B3. PMID 14579113. Closed in the default model.
- ATP [cytosol] + H2O [cytosol] + histamine [cytosol] => ADP [cytosol] + H+ [cytosol] + histamine [extracellular] + Pi [cytosol]. Histamine Secretion via Secretory Vesicle (ATP Driven) (EC 2.7.1.1), encoded by SLC18A1 or SLC18A2. PMID 12827358, 15383652. Closed in the default model.
- GSH [cytosol] + HCO3- [cytosol] + histamine [extracellular] => GSH [extracellular] + HCO3- [extracellular] + histamine [cytosol]. MAR04436, encoded by SLCO1A2 and SLCO1B3. PMID 14579113. Closed in the default model.
- histamine + SAM => H+ + SAH + N-methylhistamine in the extracellular. S-Adenosyl-L-Methionine:Histamine N-Tele-Methyltransferase, Extracellular, encoded by HNMT. PMID 12358773.
- HCO3- [cytosol] + Na+ [cytosol] => HCO3- [extracellular] + Na+ [extracellular]. MAR05432, encoded by SLC4A7.
- HCO3- [cytosol] + 2 Na+ [cytosol] => HCO3- [extracellular] + 2 Na+ [extracellular]. MAR05448, encoded by SLC4A4 or SLC4A5. PMID 14722772. Closed in the default model.
- GSH [cytosol] + HCO3- [cytosol] + taurolithocholate [extracellular] => GSH [extracellular] + HCO3- [extracellular] + taurolithocholate [cytosol]. MAR06061, encoded by SLCO1A2 and SLCO1B3. PMID 11076394, 11076396, 14579113. Closed in the default model.
- taurolithocholate [cytosol] => taurolithocholate [peroxisome]. Transprot of Taurolithocholate, Peroxisomal, no gene assigned. Closed in the default model.
- GSH [cytosol] + HCO3- [cytosol] + ursodeoxycholate [extracellular] => GSH [extracellular] + HCO3- [extracellular] + ursodeoxycholate [cytosol]. MAR06063, encoded by SLCO1A2 and SLCO1B3. PMID 11076394, 11076396, 14579113. Closed in the default model.
- ATP [cytosol] + H2O [cytosol] + ursodeoxycholate [cytosol] => ADP [cytosol] + H+ [cytosol] + Pi [cytosol] + ursodeoxycholate [extracellular]. Transport of Bile Acid, Ursodeoxycholate, Active Transport, encoded by ABCC2 or ABCB11 or ABCC3 or ABCC4. PMID 19498215. Closed in the default model.
- HCO3- [cytosol] + S-glutathionyl-2-4-dinitrobenzene [cytosol] + ursodeoxycholate [extracellular] => HCO3- [extracellular] + S-glutathionyl-2-4-dinitrobenzene [extracellular] + ursodeoxycholate [cytosol]. MAR06078, encoded by SLCO1A2 and SLCO1B3. PMID 11076394, 11076396, 14579113. Closed in the default model.
- HCO3- [cytosol] + S-glutathionyl-ethacrynic acid [cytosol] + ursodeoxycholate [extracellular] => HCO3- [extracellular] + S-glutathionyl-ethacrynic acid [extracellular] + ursodeoxycholate [cytosol]. MAR06079, encoded by SLCO1A2 and SLCO1B3. PMID 11076394, 11076396, 14579113. Closed in the default model.
- HCO3- [cytosol] + ursodeoxycholate [extracellular] => HCO3- [extracellular] + ursodeoxycholate [cytosol]. Ursodeoxycholic acid transport via bicarbonate countertransport, encoded by SLCO1B3 or SLCO1B1 or SLC51A or SLC51B. PMID 25210150, 26579438. Closed in the default model.
- 2 Na+ [extracellular] + ursodeoxycholate [extracellular] => 2 Na+ [cytosol] + ursodeoxycholate [cytosol]. Ursodeoxycholic acid transport via sodium cotransport, encoded by SLC10A1 or SLC10A2. PMID 25210150, 26579438. Closed in the default model.
- glycoursodeoxycholate [extracellular] + GSH [cytosol] + HCO3- [cytosol] => glycoursodeoxycholate [cytosol] + GSH [extracellular] + HCO3- [extracellular]. MAR06065, encoded by SLCO1A2 and SLCO1B3. PMID 11076394, 11076396, 14579113. Closed in the default model.
- GSH [cytosol] + HCO3- [cytosol] + sulfoglycolithocholate [extracellular] => GSH [extracellular] + HCO3- [extracellular] + sulfoglycolithocholate [cytosol]. MAR06066, encoded by SLCO1A2 and SLCO1B3. PMID 11076394, 11076396, 14579113. Closed in the default model.
- GSH [cytosol] + HCO3- [cytosol] + sulfotaurolithocholate [extracellular] => GSH [extracellular] + HCO3- [extracellular] + sulfotaurolithocholate [cytosol]. MAR06067, encoded by SLCO1A2 and SLCO1B3. PMID 11076394, 11076396, 14579113. Closed in the default model.
- ATP [cytosol] + H2O [cytosol] + sulfotaurolithocholate [cytosol] => ADP [cytosol] + H+ [cytosol] + Pi [cytosol] + sulfotaurolithocholate [extracellular]. MAR06392, encoded by ABCC1. PMID 17404808. Closed in the default model.
- glutathionyl-leukotriene C4 [cytosol] + HCO3- [cytosol] + sulfotaurolithocholate [extracellular] => glutathionyl-leukotriene C4 [extracellular] + HCO3- [extracellular] + sulfotaurolithocholate [cytosol]. MAR06089, encoded by SLCO1A2 and SLCO1B3. PMID 11076394, 11076396, 14579113. Closed in the default model.
- HCO3- [cytosol] + S-glutathionyl-2-4-dinitrobenzene [cytosol] + sulfotaurolithocholate [extracellular] => HCO3- [extracellular] + S-glutathionyl-2-4-dinitrobenzene [extracellular] + sulfotaurolithocholate [cytosol]. MAR06090, encoded by SLCO1A2 and SLCO1B3. PMID 11076394, 11076396, 14579113. Closed in the default model.
- HCO3- [cytosol] + S-glutathionyl-ethacrynic acid [cytosol] + sulfotaurolithocholate [extracellular] => HCO3- [extracellular] + S-glutathionyl-ethacrynic acid [extracellular] + sulfotaurolithocholate [cytosol]. MAR06091, encoded by SLCO1A2 and SLCO1B3. PMID 11076394, 11076396, 14579113. Closed in the default model.
- Na+ [extracellular] + sulfotaurolithocholate [extracellular] => Na+ [cytosol] + sulfotaurolithocholate [cytosol]. MAR09621, encoded by SLC10A6.
- glutathionyl-leukotriene C4 [cytosol] + HCO3- [cytosol] + lithocholate [extracellular] => glutathionyl-leukotriene C4 [extracellular] + HCO3- [extracellular] + lithocholate [cytosol]. MAR06068, encoded by SLCO1A2 and SLCO1B3. PMID 11076394, 11076396, 14579113. Closed in the default model.
- ATP [cytosol] + H2O [cytosol] + lithocholate [cytosol] => ADP [cytosol] + H+ [cytosol] + lithocholate [extracellular] + Pi [cytosol]. Transport of Lithocholate, Active Transport (EC 6.3.2.11), encoded by ABCB11 or ABCC3 or ABCC11. PMID 19498215. Closed in the default model.
- HCO3- [cytosol] + lithocholate [extracellular] + S-glutathionyl-2-4-dinitrobenzene [cytosol] => HCO3- [extracellular] + lithocholate [cytosol] + S-glutathionyl-2-4-dinitrobenzene [extracellular]. MAR06069, encoded by SLCO1A2 and SLCO1B3. PMID 11076394, 11076396, 14579113. Closed in the default model.
- lithocholate [cytosol] + Na+ [cytosol] => lithocholate [extracellular] + Na+ [extracellular]. Transport of Lithocholate, Sodium Symport, encoded by SLC10A1. PMID 19498215. Closed in the default model.
- HCO3- [cytosol] + lithocholate [extracellular] + S-glutathionyl-ethacrynic acid [cytosol] => HCO3- [extracellular] + lithocholate [cytosol] + S-glutathionyl-ethacrynic acid [extracellular]. MAR06070, encoded by SLCO1A2 and SLCO1B3. PMID 11076394, 11076396, 14579113. Closed in the default model.
- glutathionyl-leukotriene C4 [cytosol] + HCO3- [cytosol] + taurolithocholate [extracellular] => glutathionyl-leukotriene C4 [extracellular] + HCO3- [extracellular] + taurolithocholate [cytosol]. MAR06071, encoded by SLCO1A2 and SLCO1B3. PMID 11076394, 11076396, 14579113. Closed in the default model.
- HCO3- [cytosol] + S-glutathionyl-2-4-dinitrobenzene [cytosol] + taurolithocholate [extracellular] => HCO3- [extracellular] + S-glutathionyl-2-4-dinitrobenzene [extracellular] + taurolithocholate [cytosol]. MAR06072, encoded by SLCO1A2 and SLCO1B3. PMID 11076394, 11076396, 14579113. Closed in the default model.
- glutathionyl-leukotriene C4 [cytosol] + glycolithocholate [extracellular] + HCO3- [cytosol] => glutathionyl-leukotriene C4 [extracellular] + glycolithocholate [cytosol] + HCO3- [extracellular]. MAR06074, encoded by SLCO1A2 and SLCO1B3. PMID 11076394, 11076396, 14579113. Closed in the default model.
- glycolithocholate [extracellular] + HCO3- [cytosol] + S-glutathionyl-2-4-dinitrobenzene [cytosol] => glycolithocholate [cytosol] + HCO3- [extracellular] + S-glutathionyl-2-4-dinitrobenzene [extracellular]. MAR06075, encoded by SLCO1A2 and SLCO1B3. PMID 11076394, 11076396, 14579113. Closed in the default model.
- glycolithocholate [extracellular] + HCO3- [cytosol] + S-glutathionyl-ethacrynic acid [cytosol] => glycolithocholate [cytosol] + HCO3- [extracellular] + S-glutathionyl-ethacrynic acid [extracellular]. MAR06076, encoded by SLCO1A2 and SLCO1B3. PMID 11076394, 11076396, 14579113. Closed in the default model.
- glutathionyl-leukotriene C4 [cytosol] + HCO3- [cytosol] + tauroursodeoxycholate [extracellular] => glutathionyl-leukotriene C4 [extracellular] + HCO3- [extracellular] + tauroursodeoxycholate [cytosol]. MAR06080, encoded by SLCO1A2 and SLCO1B3. PMID 11076394, 11076396, 14579113. Closed in the default model.
- HCO3- [cytosol] + S-glutathionyl-2-4-dinitrobenzene [cytosol] + tauroursodeoxycholate [extracellular] => HCO3- [extracellular] + S-glutathionyl-2-4-dinitrobenzene [extracellular] + tauroursodeoxycholate [cytosol]. MAR06081, encoded by SLCO1A2 and SLCO1B3. PMID 11076394, 11076396, 14579113. Closed in the default model.
- HCO3- [cytosol] + S-glutathionyl-ethacrynic acid [cytosol] + tauroursodeoxycholate [extracellular] => HCO3- [extracellular] + S-glutathionyl-ethacrynic acid [extracellular] + tauroursodeoxycholate [cytosol]. MAR06082, encoded by SLCO1A2 and SLCO1B3. PMID 11076394, 11076396, 14579113. Closed in the default model.
- glutathionyl-leukotriene C4 [cytosol] + glycoursodeoxycholate [extracellular] + HCO3- [cytosol] => glutathionyl-leukotriene C4 [extracellular] + glycoursodeoxycholate [cytosol] + HCO3- [extracellular]. MAR06083, encoded by SLCO1A2 and SLCO1B3. PMID 11076394, 11076396, 14579113. Closed in the default model.
- glycoursodeoxycholate [extracellular] + HCO3- [cytosol] + S-glutathionyl-2-4-dinitrobenzene [cytosol] => glycoursodeoxycholate [cytosol] + HCO3- [extracellular] + S-glutathionyl-2-4-dinitrobenzene [extracellular]. MAR06084, encoded by SLCO1A2 and SLCO1B3. PMID 11076394, 11076396, 14579113. Closed in the default model.
- glutathionyl-leukotriene C4 [cytosol] + HCO3- [cytosol] + sulfoglycolithocholate [extracellular] => glutathionyl-leukotriene C4 [extracellular] + HCO3- [extracellular] + sulfoglycolithocholate [cytosol]. MAR06086, encoded by SLCO1A2 and SLCO1B3. PMID 11076394, 11076396, 14579113. Closed in the default model.
- HCO3- [cytosol] + S-glutathionyl-2-4-dinitrobenzene [cytosol] + sulfoglycolithocholate [extracellular] => HCO3- [extracellular] + S-glutathionyl-2-4-dinitrobenzene [extracellular] + sulfoglycolithocholate [cytosol]. MAR06087, encoded by SLCO1A2 and SLCO1B3. PMID 11076394, 11076396, 14579113. Closed in the default model.
- glutathionyl-leukotriene C4 [cytosol] + HCO3- [cytosol] + sulfochenodeoxycholate [extracellular] => glutathionyl-leukotriene C4 [extracellular] + HCO3- [extracellular] + sulfochenodeoxycholate [cytosol]. MAR06092, encoded by SLCO1A2 and SLCO1B3. PMID 11076394, 11076396, 14579113. Closed in the default model.
- ATP [cytosol] + H2O [cytosol] + sulfochenodeoxycholate [cytosol] => ADP [cytosol] + H+ [cytosol] + Pi [cytosol] + sulfochenodeoxycholate [extracellular]. Transport of Bile Acid, Sulfochenodeoxycholate, Active Transport, encoded by ABCC2 or ABCC3 or ABCG2 or ABCC4. PMID 19498215. Closed in the default model.
- 2 Na+ [extracellular] + sulfochenodeoxycholate [extracellular] => 2 Na+ [cytosol] + sulfochenodeoxycholate [cytosol]. MAR05439, encoded by SLC10A1 or SLC10A2. PMID 11076396, 11819755, 17404808, 6384004. Closed in the default model.
- HCO3- [cytosol] + S-glutathionyl-2-4-dinitrobenzene [cytosol] + sulfochenodeoxycholate [extracellular] => HCO3- [extracellular] + S-glutathionyl-2-4-dinitrobenzene [extracellular] + sulfochenodeoxycholate [cytosol]. MAR06093, encoded by SLCO1A2 and SLCO1B3. PMID 11076394, 11076396, 14579113. Closed in the default model.
- HCO3- [cytosol] + sulfochenodeoxycholate [extracellular] => HCO3- [extracellular] + sulfochenodeoxycholate [cytosol]. Chenodeoxycholic acid 3-sulfate transport via bicarbonate countertransport, encoded by SLCO1B3 or SLCO1B1. PMID 19131563. Closed in the default model.
- bilirubin [extracellular] + GSH [cytosol] + HCO3- [cytosol] => bilirubin [cytosol] + GSH [extracellular] + HCO3- [extracellular]. MAR06095, encoded by SLCO1A2 and SLCO1B3. PMID 11076394, 11076396, 14579113. Closed in the default model.
- HCO3- [cytosol] + thyroxine [extracellular] => HCO3- [extracellular] + thyroxine [cytosol]. MAR06096, encoded by SLCO1A2 or SLCO4A1 or SLCO1B1 or SLCO1C1. Closed in the default model.
- thyroxine [cytosol] <=> thyroxine [extracellular]. MAR06055, encoded by SLCO4A1 or SLCO1B1 or SLCO1C1 or SLC16A2 or SLCO3A1. PMID 12883891, 12856180, 11023036, 1554704, 18021224, 4553030, 793184, 8725559, 8781017, 12739169.
- GSH [cytosol] + HCO3- [cytosol] + thyroxine [extracellular] => GSH [extracellular] + HCO3- [extracellular] + thyroxine [cytosol]. MAR06097, encoded by SLCO1A2 and SLCO1B3. PMID 11076394, 11076396, 14579113. Closed in the default model.
- glutathionyl-leukotriene C4 [cytosol] + HCO3- [cytosol] + thyroxine [extracellular] => glutathionyl-leukotriene C4 [extracellular] + HCO3- [extracellular] + thyroxine [cytosol]. MAR06111, encoded by SLCO1A2 and SLCO1B3. PMID 14579113, 11076396. Closed in the default model.
- HCO3- [cytosol] + S-glutathionyl-2-4-dinitrobenzene [cytosol] + thyroxine [extracellular] => HCO3- [extracellular] + S-glutathionyl-2-4-dinitrobenzene [extracellular] + thyroxine [cytosol]. MAR06112, encoded by SLCO1A2 and SLCO1B3. PMID 14579113, 11076396. Closed in the default model.
- HCO3- [cytosol] + S-glutathionyl-ethacrynic acid [cytosol] + thyroxine [extracellular] => HCO3- [extracellular] + S-glutathionyl-ethacrynic acid [extracellular] + thyroxine [cytosol]. MAR06113, encoded by SLCO1A2 and SLCO1B3. PMID 14579113, 11076396. Closed in the default model.
- HCO3- [cytosol] + triiodothyronine [extracellular] => HCO3- [extracellular] + triiodothyronine [cytosol]. MAR06098, encoded by SLCO1A2 or SLCO4A1 or SLCO1B3 or SLCO1B1 or SLCO1C1. Closed in the default model.
- triiodothyronine [cytosol] <=> triiodothyronine [extracellular]. MAR06056, encoded by SLC16A2. PMID 12883891, 12856180, 11023036, 1554704, 18021224, 4553030, 793184, 8725559, 8781017, 12739169.
- GSH [cytosol] + HCO3- [cytosol] + triiodothyronine [extracellular] => GSH [extracellular] + HCO3- [extracellular] + triiodothyronine [cytosol]. MAR06099, encoded by SLCO1A2 and SLCO1B3. PMID 11076394, 11076396, 14579113. Closed in the default model.
- triiodothyronine [cytosol] => triiodothyronine [endoplasmic reticulum]. MAR06797, no gene assigned. Closed in the default model.
- glutathionyl-leukotriene C4 [cytosol] + HCO3- [cytosol] + triiodothyronine [extracellular] => glutathionyl-leukotriene C4 [extracellular] + HCO3- [extracellular] + triiodothyronine [cytosol]. MAR06114, encoded by SLCO1A2 and SLCO1B3. PMID 14579113, 11076396. Closed in the default model.
- HCO3- [cytosol] + S-glutathionyl-2-4-dinitrobenzene [cytosol] + triiodothyronine [extracellular] => HCO3- [extracellular] + S-glutathionyl-2-4-dinitrobenzene [extracellular] + triiodothyronine [cytosol]. MAR06115, encoded by SLCO1A2 and SLCO1B3. PMID 14579113, 11076396. Closed in the default model.
- HCO3- [cytosol] + S-glutathionyl-ethacrynic acid [cytosol] + triiodothyronine [extracellular] => HCO3- [extracellular] + S-glutathionyl-ethacrynic acid [extracellular] + triiodothyronine [cytosol]. MAR06116, encoded by SLCO1A2 and SLCO1B3. PMID 14579113, 11076396. Closed in the default model.
- HCO3- [cytosol] + prostaglandin E2 [extracellular] => HCO3- [extracellular] + prostaglandin E2 [cytosol]. MAR06101, encoded by SLCO1A2 or SLCO4A1 or SLCO2A1 or SLCO3A1. Closed in the default model.
- ATP [cytosol] + H2O [cytosol] + prostaglandin E2 [cytosol] => ADP [cytosol] + H+ [cytosol] + Pi [cytosol] + prostaglandin E2 [extracellular]. MAR08935, encoded by ABCC4. Closed in the default model.
- glutathionyl-leukotriene C4 [cytosol] + HCO3- [cytosol] + prostaglandin E2 [extracellular] => glutathionyl-leukotriene C4 [extracellular] + HCO3- [extracellular] + prostaglandin E2 [cytosol]. MAR06120, encoded by SLCO1A2 and SLCO1B3. PMID 14579113, 11076396. Closed in the default model.
- prostaglandin E2 [endoplasmic reticulum] <=> prostaglandin E2 [cytosol]. Transport of Prostaglandin E2, Endoplasmatic Reticulum (EC 6.2.1.2), no gene assigned.
- HCO3- [cytosol] + prostaglandin E2 [extracellular] + S-glutathionyl-2-4-dinitrobenzene [cytosol] => HCO3- [extracellular] + prostaglandin E2 [cytosol] + S-glutathionyl-2-4-dinitrobenzene [extracellular]. MAR06121, encoded by SLCO1A2 and SLCO1B3. PMID 14579113, 11076396. Closed in the default model.
- HCO3- [cytosol] + prostaglandin E2 [extracellular] + S-glutathionyl-ethacrynic acid [cytosol] => HCO3- [extracellular] + prostaglandin E2 [cytosol] + S-glutathionyl-ethacrynic acid [extracellular]. MAR06122, encoded by SLCO1A2 and SLCO1B3. PMID 14579113, 11076396. Closed in the default model.
- prostaglandin E2 [extracellular] => prostaglandin E2 [cytosol]. MAR06246, encoded by SLC22A2 or SLC22A3 or SLCO2A1 or SLC22A1 or SLCO3A1. PMID 12883891, 12856180, 11023036, 1554704, 18021224, 4553030, 793184, 8725559, 8781017, 12739169. Closed in the default model.
- GSH [cytosol] + HCO3- [cytosol] + leukotriene C4 [extracellular] => GSH [extracellular] + HCO3- [extracellular] + leukotriene C4 [cytosol]. MAR06103, encoded by SLCO1B1. PMID 11076394, 11076396, 14579113. Closed in the default model.
- leukotriene C4 [cytosol] => leukotriene C4 [extracellular]. MAR01082, encoded by ABCC1. PMID 2753893, 10064732. Closed in the default model.
- glutathionyl-leukotriene C4 [cytosol] + HCO3- [cytosol] + leukotriene C4 [extracellular] => glutathionyl-leukotriene C4 [extracellular] + HCO3- [extracellular] + leukotriene C4 [cytosol]. MAR06126, encoded by SLCO1B1. PMID 14579113, 11076396. Closed in the default model.
- HCO3- [cytosol] + leukotriene C4 [extracellular] + S-glutathionyl-ethacrynic acid [cytosol] => HCO3- [extracellular] + leukotriene C4 [cytosol] + S-glutathionyl-ethacrynic acid [extracellular]. MAR06128, encoded by SLCO1B1. PMID 14579113, 11076396. Closed in the default model.
- HCO3- [cytosol] + leukotriene C4 [extracellular] => HCO3- [extracellular] + leukotriene C4 [cytosol]. MAR08551, encoded by SLCO1B3 or SLCO1B1. Closed in the default model.